Biotin metabolism in Medicago truncatula
Subsystem of Medicago_truncatula_SEED_model (dengxiao01/model_contorl), a genome-scale metabolic model of Medicago truncatula. It holds 3 reactions and 2 genes.
The model file names no subsystems; reactions are grouped by the subsystem or pathway that their identifiers have in BiGG, VMH, KEGG or MetaCyc, so a group may be only a fragment of its pathway.

- L-Alanine + H+ + Pimeloyl-CoA -> CoA + CO2 + 8-Amino-7-oxononanoate in the cytosol_0. 6 Carboxyhexanoyl CoA L alanine C carboxyhexanoyltransferase decarboxylating (EC 2.3.1.47), encoded by Medtr3g008020.1.
- S-Adenosyl-L-methionine + 8-Amino-7-oxononanoate <-> 7-8-Diaminononanoate + S-Adenosyl-4-methylthio-2-oxobutanoate in the mitochondria_0. S-Adenosyl-L-methionine:8-amino-7-oxononanoate aminotransferase (EC 2.6.1.62), encoded by Medtr4g128620.1.
- ATP + CO2 + 7-8-Diaminononanoate -> ADP + Phosphate + 3 H+ + Dethiobiotin in the mitochondria_0. 7,8-Diaminononanoate:carbon-dioxide cyclo-ligase (EC 6.3.3.3), encoded by Medtr4g128620.1.

Genes: Medtr4g128620.1, Medtr3g008020.1